Lactobacillus collinoides DSM 20515 = JCM 1123 (Tjmoutinho/Lactobacillus): Pantothenate and CoA biosynthesis
Organism: Secundilactobacillus collinoides DSM 20515 = JCM 1123
12 reactions and 10 genes.
The model file names no subsystems; reactions are grouped by the subsystem or pathway that their identifiers have in BiGG, VMH, KEGG or MetaCyc, so a group may be only a fragment of its pathway.

- CoA + apo-ACP <=> Adenosine 3-5-bisphosphate + ACP in the cytosol. CoA:apo-[acyl-carrier-protein] pantetheinephosphotransferase (EC 2.7.8.-, 2.7.8.7), encoded by 1423733_._4_._peg_._1451.
- ATP + PAN <=> ADP + H+ + 4-phosphopantothenate in the cytosol. ATP:pantothenate 4'-phosphotransferase (EC 2.7.1.33), encoded by 1423733_._4_._peg_._50 or 1423733_._4_._peg_._50.
- CTP + L-Cysteine + 4-phosphopantothenate => PPi + CMP + 2 H+ + (R)-4'-Phosphopantothenoyl-L-cysteine in the cytosol. (R)-4'-Phosphopantothenate:L-cysteine ligase (EC 6.3.2.5), encoded by 1423733_._4_._peg_._630.
- ATP + N-Pantothenoylcysteine <=> ADP + H+ + (R)-4'-Phosphopantothenoyl-L-cysteine in the cytosol. ATP:pantothenate 4'-phosphotransferase (EC 2.7.1.33), encoded by 1423733_._4_._peg_._50.
- H+ + (R)-4'-Phosphopantothenoyl-L-cysteine => CO2 + Phosphopantetheine in the cytosol. N-[(R)-4'-Phosphopantothenoyl]-L-cysteine carboxy-lyase (EC 4.1.1.36), encoded by 1423733_._4_._peg_._630 and 1423733_._4_._peg_._630.
- ATP + Phosphopantetheine <=> PPi + Dephospho-CoA in the cytosol. ATP:pantetheine-4'-phosphate adenylyltransferase (EC 2.7.7.3), encoded by 1423733_._4_._peg_._901.
- ATP + Pantetheine <=> ADP + H+ + Phosphopantetheine in the cytosol. ATP:pantothenate 4'-phosphotransferase (EC 2.7.1.33, 2.7.1.34), encoded by 1423733_._4_._peg_._50.
- ATP + L-Cysteine + 4-phosphopantothenate => PPi + AMP + 2 H+ + (R)-4'-Phosphopantothenoyl-L-cysteine in the cytosol. (R)-4'-Phosphopantothenate:L-cysteine ligase (EC 6.3.2.5, 6.3.2.51), encoded by 1423733_._4_._peg_._630.
- NADP + Pantoate <=> NADPH + H+ + 2-Dehydropantoate in the cytosol. (R)-Pantoate:NADP+ 2-oxidoreductase (EC 1.1.1.169), encoded by (1423733_._4_._peg_._1711 or 1423733_._4_._peg_._1737 or 1423733_._4_._peg_._1888 or 1423733_._4_._peg_._2091) or (1423733_._4_._peg_._1711 or 1423733_._4_._peg_._1737 or 1423733_._4_._peg_._1888 or 1423733_._4_._peg_._2091).
- H2O + 3-Methyl-2-oxobutanoate + 5-10-Methylenetetrahydrofolate <=> Tetrahydrofolate + 2-Dehydropantoate in the cytosol. 5,10-Methylenetetrahydrofolate:3-methyl-2-oxobutanoate hydroxymethyltransferase (EC 2.1.2.11), encoded by 1423733_._4_._peg_._337.
- NADPH + H+ + ALCTT => NADP + 2,3-Dihydroxy-isovalerate in the cytosol. 2,3-Dihydroxy-3-methylbutanoate:NADP+ oxidoreductase (isomerizing) (EC 1.1.1.86), no gene assigned.
- 2,3-Dihydroxy-isovalerate => H2O + 3-Methyl-2-oxobutanoate in the cytosol. 2,3-Dihydroxy-3-methylbutanoate hydro-lyase (EC 4.2.1.9), encoded by 1423733_._4_._peg_._2132.